AGORA2 Escherichia coli 9 1649: Pyrimidine catabolism
Organism: Escherichia coli 9 1649
16 reactions and 23 genes.

reaction | equation | compartment | EC | gene rule | PMID
ATP:2-deoxy-5-hydroxymethylcytidine-5-diphosphate phosphotransferase | 2-Deoxy-5-hydroxymethylcytidine-5-diphosphate + ATP <=> 2-Deoxy-5-hydroxymethylcytidine-5-triphosphate + ADP | cytosol | - | WP_000963841.1 | -
Cytosine Deaminase | cytosine + H2O + H+ => Ammonium + uracil | cytosol | 3.5.4.1 | WP_001350211.1 or EC91649_RS22900 | -
Pyrimidine-Nucleoside Phosphorylase (Uracil) | phosphate + Uridine <=> alpha-D-Ribose 1-phosphate + uracil | cytosol | 2.4.2.2, 2.4.2.3 | EC91649_RS01170 or WP_000045178.1 | -
dCTP aminohydrolase (dUMP-forming) | dCTP + 2 H2O => dUMP + Ammonium + Diphosphate | cytosol | - | WP_000553553.1 or EC91649_RS18175 | -
5-Nucleotidase (dUMP) | dUMP + H2O => Deoxyuridine + phosphate | cytosol | 3.1.3.5, 3.1.3.89 | (EC91649_RS03095 or EC91649_RS11705 or EC91649_RS03100 or EC91649_RS03110) or EC91649_RS20910 | -
Dihydropyrimidinase (5, 6-Dihydrouracil) | 5,6-dihydrouracil + H2O => N-carbamoyl-beta-alaninate + H+ | cytosol | 3.5.2.2 | EC91649_RS14150 or EC91649_RS06410 or EC91649_RS17115 | -
Dihydropyrimidinase (Dihydrothymine) | 5,6-dihydrothymine + H2O => 3-Ureidoisobutyrate + H+ | cytosol | 3.5.2.2 | EC91649_RS14150 or EC91649_RS17115 or EC91649_RS06410 | -
DUTP Diphosphatase | dUTP + H2O => dUMP + H+ + Diphosphate | cytosol | 3.6.1.-, 3.6.1.23, 3.6.1.9 | (EC91649_RS00060 or WP_000976070.1) or (EC91649_RS23680 or WP_000892317.1 or WP_001305111.1) | -
5-Methylcytosine aminohydrolase | 5-Methylcytosine + H2O + H+ => Ammonium + Thymine | cytosol | 3.5.4.1 | EC91649_RS22900 or WP_001350211.1 | -
Thymidine Phosphorylase | phosphate + Thymidine <=> 2-Deoxy-D-ribose 1-phosphate + Thymine | cytosol | 2.4.2.2, 2.4.2.4 | EC91649_RS08120 or WP_000477811.1 | -
5-Nucleotidase (UMP) | H2O + UMP => phosphate + Uridine | cytosol | 3.1.3.5 | EC91649_RS03100 or EC91649_RS03110 or EC91649_RS11705 or EC91649_RS03095 | -
5-Nucleotidase (dCMP) | dCMP + H2O => Deoxycytidine + phosphate | cytosol | 3.1.3.5, 3.1.3.89 | EC91649_RS11705 or EC91649_RS03100 or EC91649_RS03110 or EC91649_RS03095 | -
Deoxycytidine Deaminase | Deoxycytidine + H2O + H+ => Deoxyuridine + Ammonium | cytosol | 3.5.4.5 | (WP_000553553.1 or EC91649_RS18175) or EC91649_RS11940 | -
5-Nucleotidase (CMP) | CMP + H2O => Cytidine + phosphate | cytosol | 3.1.3.5, 3.1.3.91 | EC91649_RS11705 or EC91649_RS03100 or EC91649_RS03110 or EC91649_RS03095 | -
Cytidine Deaminase | Cytidine + H2O + H+ => Ammonium + Uridine | cytosol | 3.5.4.5 | (EC91649_RS18175 or WP_000553553.1) or EC91649_RS11940 | -
5-Nucleotidase (dTMP) | dTMP + H2O => phosphate + Thymidine | cytosol | 3.1.3.35, 3.1.3.5, 3.1.3.89 | EC91649_RS03100 or EC91649_RS03110 or EC91649_RS11705 or EC91649_RS03095 | -

Genes: WP_000963841.1, WP_001350211.1, EC91649_RS22900, EC91649_RS18175, WP_000553553.1, EC91649_RS11940, EC91649_RS14150, EC91649_RS06410, EC91649_RS17115, EC91649_RS00060, WP_000976070.1, EC91649_RS23680, WP_000892317.1, WP_001305111.1, EC91649_RS03095, EC91649_RS11705, EC91649_RS03100, EC91649_RS03110, EC91649_RS20910, EC91649_RS01170, WP_000045178.1, EC91649_RS08120, WP_000477811.1